C5-branched dibasic acid metabolism in Saccharomyces cerevisiae S288C
Subsystem of Model Exported from COBRA Toolbox (hongzhonglu/yeast_GEM_multi_omics_analysis), a genome-scale metabolic model of Saccharomyces cerevisiae S288C. It holds 4 reactions and 2 genes.

1. spontaneous cis-aconitate(3-) to trans-aconitate
   cis-aconitate <-> trans-aconitate  (cytoplasm)

2. spontaneous cis-aconitate(3-) to trans-aconitate
   cis-aconitate <-> trans-aconitate  (cytoplasm)

3. trans-aconitate 3-methyltransferase
   S-adenosyl-L-methionine + trans-aconitate -> (2E)-3-(methoxycarbonyl)pent-2-enedioic acid + S-adenosyl-L-homocysteine  (cytoplasm)
   Genes: TMT1

4. 4-hydroxy-4-methyl-2-oxoglutarate pyruvate-lyase (pyruvate-forming)
   4-hydroxy-4-methyl-2-oxoglutarate <-> 2 pyruvate  (cytoplasm)
   Genes: YER010C
   Note: added after new annotation (PR #142)